Amino sugar and nucleotide sugar metabolism - Sphingobacterium sp. ML3W
KEGG pathway sht00520
Organism: Sphingobacterium sp. ML3W (Prokaryotes > Bacteria > Bacteroidota > Sphingobacterium)
Genes are placed on KEGG's reference pathway by orthology. The organism may not use every step.
Class: Metabolism > Glycan biosynthesis and metabolism

[UDP-Gal biosynthesis, Gal => UDP-Gal (module M00554, complete in this genome)]
Step 1: alpha-D-Galactose => alpha-D-Galactose 1-phosphate. ATP + alpha-D-Galactose <=> ADP + alpha-D-Galactose 1-phosphate (R01092, EC 2.7.1.6). Catalysed by galactokinase: KO02_01910.
Step 2: alpha-D-Galactose 1-phosphate <=> UDP-alpha-D-galactose. UDP-glucose + alpha-D-Galactose 1-phosphate <=> D-Glucose 1-phosphate + UDP-alpha-D-galactose (R00955, EC 2.7.7.12). Catalysed by UDPglucose--hexose-1-phosphate uridylyltransferase: KO02_01905.

[UDP-MurNAc biosynthesis, Fru-6P => UDP-MurNAc (module M00995, partly present)]
Step 1: D-Fructose 6-phosphate => D-Glucosamine 6-phosphate. L-Glutamine + D-Fructose 6-phosphate <=> L-Glutamate + D-Glucosamine 6-phosphate (R00768, EC 2.6.1.16). Catalysed by glutamine---fructose-6-phosphate transaminase (isomerizing): KO02_11105.
Step 2: D-Glucosamine 6-phosphate <=> alpha-D-Glucosamine 1-phosphate. Reaction R02060. No gene is listed for this step.
Step 3: alpha-D-Glucosamine 1-phosphate => N-Acetyl-alpha-D-glucosamine 1-phosphate. Reaction R05332. No gene is listed for this step.
Step 4: N-Acetyl-alpha-D-glucosamine 1-phosphate => UDP-N-acetyl-alpha-D-glucosamine. Reaction R00416. No gene is listed for this step.
Step 5: UDP-N-acetyl-alpha-D-glucosamine => UDP-N-acetyl-3-(1-carboxyvinyl)-D-glucosamine. Phosphoenolpyruvate + UDP-N-acetyl-alpha-D-glucosamine <=> UDP-N-acetyl-3-(1-carboxyvinyl)-D-glucosamine + Orthophosphate (R00660, EC 2.5.1.7). Catalysed by UDP-N-acetylglucosamine 1-carboxyvinyltransferase: KO02_07580.
Step 6: UDP-N-acetyl-3-(1-carboxyvinyl)-D-glucosamine => UDP-N-acetylmuramate. UDP-N-acetylmuramate + NAD+ <=> UDP-N-acetyl-3-(1-carboxyvinyl)-D-glucosamine + NADH + H+ (R03191, EC 1.3.1.98). Catalysed by UDP-N-acetylmuramate dehydrogenase: KO02_05630. Alternatively: UDP-N-acetylmuramate + NADP+ <=> UDP-N-acetyl-3-(1-carboxyvinyl)-D-glucosamine + NADPH + H+ (R03192, EC 1.3.1.98). Catalysed by UDP-N-acetylmuramate dehydrogenase: KO02_05630.

[UDP-Glc biosynthesis, Glc => UDP-Glc (module M00549, partly present)]
Step 1: alpha-D-Glucose => alpha-D-Glucose 6-phosphate. ATP + alpha-D-Glucose <=> ADP + alpha-D-Glucose 6-phosphate (R01786, EC 2.7.1.2). Catalysed by glucokinase: KO02_11180.
Step 2: alpha-D-Glucose 6-phosphate <=> D-Glucose 1-phosphate. D-Glucose 1-phosphate <=> alpha-D-Glucose 6-phosphate (R00959, EC 5.4.2.2). Catalysed by phosphoglucomutase: KO02_01130.
Step 3: D-Glucose 1-phosphate <=> UDP-glucose. Reaction R00289. No gene is listed for this step.

[GDP-Man biosynthesis, Man => GDP-Man (module M01015, partly present)]
Step 1: D-Mannose => D-Mannose 6-phosphate. Reaction R01326. No gene is listed for this step.
Step 2: D-Mannose 6-phosphate <=> D-Mannose 1-phosphate (R01818, EC 5.4.2.8). Catalysed by phosphomannomutase: KO02_14725.
Step 3: D-Mannose 1-phosphate <=> GDP-mannose. GTP + D-Mannose 1-phosphate <=> Diphosphate + GDP-mannose (R00885, EC 2.7.7.13). Catalysed by mannose-1-phosphate guanylyltransferase: KO02_22720.

[Further reactions]
* 1,6-Anhydro-N-acetyl-beta-muramate => N-Acetylmuramic acid 6-phosphate. ATP + 1,6-Anhydro-N-acetyl-beta-muramate + H2O <=> ADP + N-Acetylmuramic acid 6-phosphate (R12755, EC 2.7.1.170). Catalysed by anhydro-N-acetylmuramic acid kinase: KO02_00780.
* UDP-glucose => UDP-glucuronate. UDP-glucose + H2O + 2 NAD+ <=> UDP-glucuronate + 2 NADH + 2 H+ (R00286, EC 1.1.1.22). Catalysed by UDPglucose 6-dehydrogenase: KO02_01845.
* UDP-glucose <=> UDP-alpha-D-galactose (R00291, EC 5.1.3.2). Catalysed by UDP-glucose 4-epimerase: KO02_01930.
* D-Glucosamine 6-phosphate => D-Fructose 6-phosphate. D-Glucosamine 6-phosphate + H2O <=> D-Fructose 6-phosphate + Ammonia (R00765, EC 3.5.99.6). Catalysed by glucosamine-6-phosphate deaminase: KO02_01250, KO02_06765.
* UDP-N-acetyl-alpha-D-glucosamine <=> UDP-N-acetyl-D-galactosamine (R00418, EC 5.1.3.7). Catalysed by UDP-N-acetylglucosamine/UDP-N-acetyl-alpha-D-glucosaminouronate 4-epimerase: KO02_22605.
* N-Acetyl-D-glucosamine <=> N-Acetyl-D-mannosamine (R01207, EC 5.1.3.8). Catalysed by N-acylglucosamine 2-epimerase: KO02_01175.
* N-Acetyl-D-glucosamine 6-phosphate => D-Glucosamine 6-phosphate. N-Acetyl-D-glucosamine 6-phosphate + H2O <=> D-Glucosamine 6-phosphate + Acetate (R02059, EC 3.5.1.25). Catalysed by N-acetylglucosamine-6-phosphate deacetylase: KO02_21015.
* Chitobiose => N-Acetyl-D-glucosamine. Chitobiose + H2O <=> 2 N-Acetyl-D-glucosamine (R00022, EC 3.2.1.52). Catalysed by beta-N-acetylhexosaminidase: KO02_22810; hexosaminidase: KO02_02915, KO02_03255.
* N-Acetylmuramic acid 6-phosphate <=> N-Acetyl-D-glucosamine 6-phosphate. (R)-Lactate + N-Acetyl-D-glucosamine 6-phosphate <=> N-Acetylmuramic acid 6-phosphate + H2O (R08555, EC 4.2.1.126). Catalysed by N-acetylmuramic acid 6-phosphate etherase: KO02_20960.
* alpha-D-Glucose 6-phosphate <=> beta-D-Fructose 6-phosphate (R02740, EC 5.3.1.9). Catalysed by glucose-6-phosphate isomerase: pgi (KO02_22980).
* alpha-D-Glucose 6-phosphate <=> D-Fructose 6-phosphate (R13199, EC 5.3.1.9). Catalysed by glucose-6-phosphate isomerase: pgi.
* D-Glucose 1-phosphate => dTDP-glucose. dTTP + D-Glucose 1-phosphate <=> Diphosphate + dTDP-glucose (R02328, EC 2.7.7.24). Catalysed by glucose-1-phosphate thymidylyltransferase: KO02_22695.
* 1,4-beta-D-Xylan => D-Xylose. D-Xylose + 1,4-beta-D-Xylan <=> 1,4-beta-D-Xylan + H2O (R01433, EC 3.2.1.37). Catalysed by xylan 1,4-beta-xylosidase: KO02_13660.
* Arabinan => L-Arabinose. Arabinan + H2O <=> Arabinan + L-Arabinose (R01762, EC 3.2.1.55). Catalysed by alpha-L-arabinofuranosidase: KO02_10260.
* D-Fructose => D-Fructose 6-phosphate. ATP + D-Fructose <=> ADP + D-Fructose 6-phosphate (R00760, EC 2.7.1.4). Catalysed by fructokinase: KO02_06665.

[Modules complete in this genome]
* UDP-Gal biosynthesis, Gal => UDP-Gal (M00554)
